Tryptophan metabolism - Cyanobacterium sp. DS4
KEGG pathway cyd00380
Organism: Cyanobacterium sp. DS4 (Prokaryotes > Bacteria > Cyanobacteriota > Cyanobacterium)
The steps and any description are KEGG's general ones. This genome's genes are matched to them by orthology.
Only part of this genome's gene assignments is listed here.
Class: Metabolism > Amino acid metabolism

## Reactions
* 2-Oxoadipate => Glutaryl-CoA. 2-Oxoadipate + CoA + NAD+ <=> Glutaryl-CoA + CO2 + NADH + H+ (R01933, EC 1.2.1.-). Catalysed by dihydrolipoyl dehydrogenase: lpdA (Dongsha4_12015).
